One subsystem of Path2Models BMID000000140251, a genome-scale metabolic model of Desulfovibrio vulgaris subsp. vulgaris (strain DP4): 24 reactions and 27 genes.
The model assigns no subsystems; reactions are grouped by the KEGG pathway of their KEGG reaction, so a group may be only a fragment of its pathway. Arrows are two-way because the pipeline did not curate directions.

1. R03898, EC 4.2.1.35
   H2O + citraconate(2-) <=> D-erythro-3-methylmalate(2-)  (intracellular)
   Genes: Dvul_0389 or Dvul_0390
   KEGG R03898

2. (2R,3S)-3-methylmalate:NAD+ oxidoreductase, EC 1.1.1.85, 1.1.1.n5
   NADH(2-) + CO(2) + 2-oxobutanoate <=> D-erythro-3-methylmalate(2-) + NAD(+)  (intracellular)
   Genes: Dvul_0387
   KEGG R00994

3. 3-Isopropylmalate:NAD+ oxidoreductase, EC 1.1.1.85
   H(+) + NADH(2-) + (2S)-2-isopropyl-3-oxosuccinate(2-) <=> NAD(+) + (2R,3S)-3-isopropylmalate(2-)  (intracellular)
   Genes: Dvul_0387 or MetaCyc_GHS0_397_MONOMER
   KEGG R04426

4. 3-Isopropylmalate hydro-lyase, EC 4.2.1.33
   (2R,3S)-3-isopropylmalate(2-) <=> 2-isopropylmaleate(2-) + H2O  (intracellular)
   Genes: Dvul_0389 or Dvul_0390 or MetaCyc_GHS0_399_MONOMER or MetaCyc_GHS0_400_MONOMER
   KEGG R04001

5. 2-Isopropylmalate hydro-lyase, EC 4.2.1.33
   (2S)-2-isopropylmalate(2-) <=> 2-isopropylmaleate(2-) + H2O  (intracellular)
   Genes: Dvul_0389 or Dvul_0390 or MetaCyc_GHS0_399_MONOMER or MetaCyc_GHS0_400_MONOMER
   KEGG R03968

6. L-leucine:NAD+ oxidoreductase (deaminating), EC 1.4.1.9
   H(+) + NADH(2-) + NH4(+) + 4-methyl-2-oxopentanoate <=> L-leucine zwitterion + H2O + NAD(+)  (intracellular)
   Genes: Dvul_0190 or Dvul_0329
   KEGG R01088

7. L-Leucine:2-oxoglutarate aminotransferase, EC 2.6.1.42, 2.6.1.6, 2.6.1.67
   4-methyl-2-oxopentanoate + L-glutamate <=> L-leucine zwitterion + 2-oxoglutarate  (intracellular)
   Genes: Dvul_0190 or Dvul_0329 or MetaCyc_GHS0_193_MONOMER
   KEGG R01090

8. L-Valine:2-oxoglutarate aminotransferase, EC 2.6.1.42, 2.6.1.6
   3-methyl-2-oxobutanoate + L-glutamate <=> L-valine zwitterion + 2-oxoglutarate  (intracellular)
   Genes: Dvul_0190 or Dvul_0329 or MetaCyc_GHS0_193_MONOMER
   KEGG R01214

9. L-Isoleucine:2-oxoglutarate aminotransferase, EC 2.6.1.42, 2.6.1.67
   2-oxoglutarate + L-isoleucine zwitterion <=> (S)-3-methyl-2-oxovalerate + L-glutamate  (intracellular)
   Genes: Dvul_0190 or Dvul_0329 or MetaCyc_GHS0_193_MONOMER
   KEGG R02199

10. (R)-2,3-Dihydroxy-3-methylpentanoate hydro-lyase, EC 4.2.1.9
   H2O + (S)-3-methyl-2-oxovalerate <=> (2R,3R)-2,3-dihydroxy-3-methylpentanoate  (intracellular)
   Genes: Dvul_0024 or MetaCyc_GHS0_24_MONOMER
   KEGG R05070

11. (R)-2,3-Dihydroxy-3-methylpentanoate:NADP+ oxidoreductase (isomerizing), EC 1.1.1.86
   H(+) + (R)-3-hydroxy-3-methyl-2-oxopentanoate + NADPH <=> (2R,3R)-2,3-dihydroxy-3-methylpentanoate + NADP(+)  (intracellular)
   Genes: Dvul_1690
   KEGG R05068

12. (R)-2,3-Dihydroxy-3-methylbutanoate:NADP+ oxidoreductase (isomerizing), EC 1.1.1.86
   H(+) + 3-hydroxy-3-methyl-2-oxobutanoate + NADPH <=> NADP(+) + 2,3-dihydroxy-3-methylbutanoate  (intracellular)
   Genes: Dvul_1690
   KEGG R04440

13. 2,3-Dihydroxy-3-methylbutanoate hydro-lyase, EC 4.2.1.9
   2,3-dihydroxy-3-methylbutanoate <=> H2O + 3-methyl-2-oxobutanoate  (intracellular)
   Genes: Dvul_0024 or MetaCyc_GHS0_24_MONOMER
   KEGG R01209, R04441

14. acetyl-CoA:3-methyl-2-oxobutanoate C-acetyltransferase (thioester-hydrolysing, carboxymethyl-forming), EC 2.3.3.13, 4.1.3.12
   H2O + acetyl-CoA(4-) + 3-methyl-2-oxobutanoate <=> H(+) + CoA + (2S)-2-isopropylmalate(2-)  (intracellular)
   Genes: Dvul_0391 or Dvul_1250 or MetaCyc_GHS0_401_MONOMER
   KEGG R01213

15. L-Valine:pyruvate aminotransferase, EC 2.6.1.66
   3-methyl-2-oxobutanoate + L-alanine zwitterion <=> L-valine zwitterion + pyruvate  (intracellular)
   Genes: Dvul_0190 or Dvul_0329
   KEGG R01215

16. pyruvate:2-oxobutanoate acetaldehydetransferase (decarboxylating), EC 2.2.1.6, 4.1.3.18
   H(+) + 2-oxobutanoate + pyruvate <=> (S)-2-hydroxy-2-ethyl-3-oxobutanoate + CO(2)  (intracellular)
   Genes: Dvul_0101 or Dvul_1691 or Dvul_1692 or Dvul_2332 or Dvul_2623 or Dvul_2624 or MetaCyc_GHS0_102_MONOMER or MetaCyc_GHS0_1746_MONOMER or MetaCyc_GHS0_2397_MONOMER or MetaCyc_GHS0_1747_MONOMER or MetaCyc_GHS0_2691_MONOMER or MetaCyc_GHS0_2692_MONOMER
   KEGG R08648

17. (S)-2-Aceto-2-hydroxybutanoate:NADP+ oxidoreductase (isomerizing), EC 1.1.1.86, 5.4.99.3
   (S)-2-hydroxy-2-ethyl-3-oxobutanoate <=> (R)-3-hydroxy-3-methyl-2-oxopentanoate  (intracellular)
   Genes: Dvul_1690
   KEGG R05069

18. pyruvate:pyruvate acetaldehydetransferase (decarboxylating), EC 2.2.1.6, 4.1.3.18
   H(+) + 2 pyruvate <=> CO(2) + 2-acetyllactate  (intracellular)
   Genes: Dvul_0101 or Dvul_1691 or Dvul_1692 or Dvul_2332 or Dvul_2623 or Dvul_2624 or MetaCyc_GHS0_102_MONOMER or MetaCyc_GHS0_1746_MONOMER or MetaCyc_GHS0_2397_MONOMER or MetaCyc_GHS0_1747_MONOMER or MetaCyc_GHS0_2691_MONOMER or MetaCyc_GHS0_2692_MONOMER
   KEGG R00006, R00226

19. 2-Acetolactate methylmutase, EC 1.1.1.86, 5.4.99.3
   3-hydroxy-3-methyl-2-oxobutanoate <=> 2-acetyllactate  (intracellular)
   Genes: Dvul_1690
   KEGG R03052, R05071

20. R01652, EC 1.1.1.85
   H(+) + (2S)-2-isopropyl-3-oxosuccinate(2-) <=> CO(2) + 4-methyl-2-oxopentanoate  (intracellular)
   Genes: Dvul_0387
   KEGG R01652

21. L-Valine:NAD+ oxidoreductase(deaminating), EC 1.4.1.23, 1.4.1.9
   H(+) + NADH(2-) + NH4(+) + 3-methyl-2-oxobutanoate <=> L-valine zwitterion + H2O + NAD(+)  (intracellular)
   Genes: Dvul_0190 or Dvul_0329
   KEGG R01434

22. L-Isoleucine:NAD+ oxidoreductase(deaminating), EC 1.4.1.9
   H2O + L-isoleucine zwitterion + NAD(+) <=> H(+) + NADH(2-) + NH4(+) + (S)-3-methyl-2-oxovalerate  (intracellular)
   Genes: Dvul_0190 or Dvul_0329
   KEGG R02196

23. L-threonine ammonia-lyase (2-oxobutanoate-forming), EC 4.3.1.19
   NH4(+) + 2-oxobutanoate <=> L-threonine zwitterion  (intracellular)
   KEGG R00996

24. (R)-2-Methylmalate hydro-lyase, EC 4.2.1.35
   H2O + citraconate(2-) <=> D-citramalate(2-)  (intracellular)
   Genes: Dvul_0389 or Dvul_0390
   KEGG R03896

Subsystem: Valine, leucine and isoleucine biosynthesis